Pathway: Sulfur metabolism - Arthrobacter sp. ATA002
KEGG pathway arta00920
Organism: Arthrobacter sp. ATA002 (Prokaryotes > Bacteria > Actinomycetota > Arthrobacter)
Derived from the reference map by orthology, which does not show that the pathway is active here.
Only part of this genome's gene assignments is listed here.
Class: Metabolism > Energy metabolism

Sulfur is an essential element for life and the metabolism of organic sulfur compounds plays an important role in the global sulfur cycle. Sulfur occurs in various oxidation states ranging from +6 in sulfate to -2 in sulfide (H2S). Sulfate reduction can occur in both an energy consuming assimilatory pathway and an energy producing dissimilatory pathway. The assimilatory pathway, which is found in a wide range of organisms, produces reduced sulfur compounds for the biosynthesis of S-containing amino acids and does not lead to direct excretion of sulfide. In the dissimilatory pathway, which is restricted to obligatory anaerobic bacterial and archaeal lineages, sulfate (or sulfur) is the terminal electron acceptor of the respiratory chain producing large quantities of inorganic sulfide. Both pathways start from the activation of sulfate by reaction with ATP to form adenylyl sulfate (APS). In the assimilatory pathway APS is converted to 3'-phosphoadenylyl sulfate (PAPS) and then reduced to sulfite, and sulfite is further reduced to sulfide by the assimilatory sulfite reductase. In the dissimilatory pathway APS is directly reduced to sulfite, and sulfite is further reduced to sulfide by the dissimilatory sulfite reductase. The capacity for oxidation of sulfur is quite widespread among bacteria and archaea, comprising phototrophs and chemolithoautotrophs. The SOX (sulfur-oxidation) system is a well-known sulfur oxidation pathway and is found in both photosynthetic and non-photosynthetic sulfur-oxidizing bacteria. Green sulfur bacteria and purple sulfur bacteria carry out anoxygenic photosynthesis with reduced sulfur compounds such as sulfide and elemental sulfur, as well as thiosulfate (in some species with the SOX system), as the electron donor for photoautotrophic growth. In some chemolithoautotrophic sulfur oxidizers (such as Thiobacillus denitrificans), it has been suggested that dissimilatory sulfur reduction enzymes operate in the reverse direction, forming a sulfur oxidation pathway from sulfite to APS and then to sulfate.

Cysteine biosynthesis, serine => cysteine (module M00021, complete in this genome)
(1) L-Serine => O-Acetyl-L-serine. L-Serine + Acetyl-CoA <=> O-Acetyl-L-serine + CoA (R00586, EC 2.3.1.30). Catalysed by serine O-acetyltransferase: cysE (OL239_07590).
(2) O-Acetyl-L-serine + Hydrogen sulfide => L-Cysteine. O-Acetyl-L-serine + Hydrogen sulfide <=> L-Cysteine + Acetate (R00897, EC 2.5.1.47). Catalysed by cysteine synthase: cysK (OL239_07595).

Modules complete in this genome
  Cysteine biosynthesis, serine => cysteine (M00021)
